One subsystem of AGORA2 Enterobacter cloacae subsp cloacae 08XA1, a genome-scale metabolic model of Enterobacter cloacae subsp cloacae 08XA1, version 2.01: 5 reactions and 8 genes.

1. Dimethylallyltranstransferase, EC 2.5.1.1
   Dimethylallyl diphosphate + Isopentenyl diphosphate => Geranyl diphosphate + Diphosphate  (cytosol)
   Genes: (A965_RS0104115 or WP_006812126.1) and unknown gene and (WP_017383172.1 or A965_RS0107590) and unknown gene

2. Geranyltranstransferase, EC 2.5.1.10
   Geranyl diphosphate + Isopentenyl diphosphate => Farnesyl diphosphate + Diphosphate  (cytosol)
   Genes: (unknown gene and (A965_RS0104115 or WP_006812126.1) and unknown gene and (A965_RS0107590 or WP_017383172.1)) or (A965_RS0107590 or WP_017383172.1)

3. Farnesyltranstransferase, EC 2.5.1.29
   Farnesyl diphosphate + Isopentenyl diphosphate => 2-trans,6-trans,10-trans-geranylgeranyl diphosphate(3-) + Diphosphate  (cytosol)
   Genes: WP_006812126.1 or A965_RS0104115

4. Farnesyltranstransferase (Trans, Trans, Cis-Geranylgeranyl Diphosphate-Generating), EC 2.5.1.-
   Farnesyl diphosphate + Isopentenyl diphosphate => Diphosphate + trans,trans,cis-Geranylgeranyl diphosphate  (cytosol)
   Genes: A965_RS0112805

5. Squalene epoxidase (nad[c])
   H+ + NADH + O2 + squalene => (S)-2,3-epoxysqualene + H2O + NAD+  (cytosol)
   Genes: WP_017384606.1 or WP_017384598.1 or sodA

Genes: A965_RS0104115, WP_006812126.1, WP_017383172.1, A965_RS0107590, A965_RS0112805, WP_017384606.1, WP_017384598.1, sodA

Subsystem: Cholesterol metabolism